# De Novo Triacylglycerol Biosynthesis TG(a-25:0/i-20:0/i-21:0) (SMP0039516, PW040420)

Organism: Homo sapiens
Category: Metabolic

## Reactions
1. NADH + Dihydroxyacetone phosphate + Hydrogen Ion => NAD + Glycerol 3-phosphate; catalysed by Glycerol-3-phosphate dehydrogenase [NAD(+)], cytoplasmic (GPD1)
2. Anteisopentacosanoyl-CoA + Glycerol 3-phosphate => Coenzyme A + LPA(a-25:0/0:0); catalysed by Glycerol-3-phosphate acyltransferase 1, mitochondrial (GPAM)
3. LPA(a-25:0/0:0) + Isoeicosanoyl-CoA => Coenzyme A + PA(a-25:0/i-20:0); catalysed by 1-acyl-sn-glycerol-3-phosphate acyltransferase alpha (AGPAT1)
4. PA(a-25:0/i-20:0) + Water => DG(a-25:0/i-20:0/0:0) + Phosphate; catalysed by Phosphatidate phosphatase LPIN1 (LPIN1)
5. DG(a-25:0/i-20:0/0:0) + Isoheneicosanoyl-CoA => Coenzyme A + TG(a-25:0/i-20:0/i-21:0); catalysed by Diacylglycerol O-acyltransferase 1 (DGAT1)

## Linked pathways
Glycolysis via Dihydroxyacetone phosphate

## Proteins
Glycerol-3-phosphate acyltransferase 1, mitochondrial (GPAM, Q9HCL2); Glycerol-3-phosphate dehydrogenase [NAD(+)], cytoplasmic (GPD1, P21695); 1-acyl-sn-glycerol-3-phosphate acyltransferase alpha (AGPAT1, Q99943); Diacylglycerol O-acyltransferase 1 (DGAT1, O75907); Phosphatidate phosphatase LPIN1 (LPIN1, Q14693)

## Metabolites
Anteisopentacosanoyl-CoA; Coenzyme A; DG(a-25:0/i-20:0/0:0); Dihydroxyacetone phosphate; Glycerol 3-phosphate; Hydrogen Ion; Isoeicosanoyl-CoA; Isoheneicosanoyl-CoA; LPA(a-25:0/0:0); NAD; NADH; PA(a-25:0/i-20:0); Phosphate; TG(a-25:0/i-20:0/i-21:0); Water

## Summary
A triglyceride (TG, triacylglycerol, TAG, or triacylglyceride) is an ester derived from glycerol and three fatty acids. Triglycerides are the main constituents of body fat in humans and other animals, as well as vegetable fat. They are also present in the blood to enable the bidirectional transference of adipose fat and blood glucose from the liver, and are a major component of human skin oils. (Wikipedia) De novo biosynthesis of triglycerides is also known as the phosphatidic acid pathway, and it is mainly associated with the liver and adipose tissue. All membrane-localized enzymes are coloured dark green in the image. First, dihydroxyacetone phosphate (or glycerone phosphate) from glycolysis is used by the cytosolic enzyme glycerol-3-phosphate dehydrogenase [NAD(+)] to synthesize sn-glycerol 3-phosphate. Second, the mitochondrial outer membrane enzyme glycerol-3-phosphate acyltransferase esterifies an acyl-group to the sn-1 position of sn-glycerol 3-phosphate to form 1-acyl-sn-glycerol 3-phosphate (lysophosphatidic acid or LPA). The next three steps are localized to the endoplasmic reticulum membrane. The enzyme 1-acyl-sn-glycerol-3-phosphate acyltransferase converts LPA into phosphatidic acid (1,2-diacyl-sn-glycerol 3-phosphate) by esterifying an acyl-group to the sn-2 position of the glycerol backbone. Next, magnesium-dependent phosphatidate phosphatase catalyzes the conversion of phosphatidic acid into diacylglycerol. Last, the enzyme diacylglycerol O-acyltransferase synthesizes triacylglycerol from diacylglycerol and a fatty acyl-CoA.

## References
PMID 18238778, PMID 21873652, PMID 16214399, PMID 8944226, PMID 24549054, PMID 7772607, PMID 14702039, PMID 17974005